Path2Models BMID000000142412: Aminoacyl-tRNA biosynthesis
Organism: Singulisphaera acidiphila (strain ATCC BAA-1392 / DSM 18658 / VKM B-2454 / MOB10)
24 reactions and 27 genes.
The model assigns no subsystems; reactions are grouped by the KEGG pathway of their KEGG reaction, so a group may be only a fragment of its pathway. Arrows are two-way because the pipeline did not curate directions.

1. selenophosphate:L-seryl-tRNASec selenium transferase (MNXR55909_i), EC 2.9.1.1
   H(+) + phosphate + L-selenocysteinyl-tRNA(Sec) <-> selenophosphate + L-seryl-tRNA(Sec)  (intracellular)
   Genes: Sinac_0417

2. L-serine:tRNASec ligase (AMP-forming) (MNXR60695_i), EC 6.1.1.11
   H(+) + ATP + L-serine + tRNA(Sec) <-> diphosphate(3-) + AMP + L-seryl-tRNA(Sec)  (intracellular)
   Genes: Sinac_3280

3. L-glutamate:tRNA(Glu) ligase (AMP-forming) (MNXR48752_i), EC 6.1.1.17, 6.1.1.24
   ATP + L-glutamate + tRNA(Glu) <-> diphosphate(3-) + AMP + L-glutamyl-tRNA(Glu)  (intracellular)
   Genes: Sinac_1159 or Sinac_5977

4. Glu-tRNA(Gln):L-glutamine amido-ligase(ADP-forming) (MNXR59559_i), EC 6.3.5.7
   H2O + ATP + L-glutamine zwitterion + L-glutamyl-tRNA(Glu) <-> 2 H(+) + ADP + L-glutamate + Gln-tRNA(Gln) + phosphate  (intracellular)
   Genes: Sinac_6339 or Sinac_6340 or Sinac_6341

5. Asp-tRNA(Asn):L-glutamine amido-ligase (ADP-forming) (MNXR36000_i), EC 6.3.5.6
   H2O + ATP + L-glutamine zwitterion + L-aspartyl-tRNA(Asn) <-> 2 H(+) + ADP + L-glutamate + Asn-tRNA(Asn) + phosphate  (intracellular)
   Genes: Sinac_6339 or Sinac_6340 or Sinac_6341

6. L-Asparagine:tRNA(Asn) ligase (AMP-forming) (MNXR48605_i), EC 6.1.1.22
   H(+) + diphosphate(3-) + AMP + Asn-tRNA(Asn) <-> L-asparagine zwitterion + ATP + tRNA(Asn)  (intracellular)
   Genes: Sinac_2422

7. L-Isoleucine:tRNA(Ile) ligase (AMP-forming) (MNXR48610_i), EC 6.1.1.5
   H(+) + diphosphate(3-) + AMP + L-isoleucyl-tRNA(Ile) <-> L-isoleucine zwitterion + ATP + tRNA(Ile)  (intracellular)
   Genes: Sinac_1304

8. L-Histidine:tRNA(His) ligase (AMP-forming) (MNXR48609_i), EC 6.1.1.21
   H(+) + diphosphate(3-) + AMP + L-histidyl-tRNA(His) <-> L-histidine zwitterion + ATP + tRNA(His)  (intracellular)
   Genes: Sinac_0859 or Sinac_0860

9. L-Phenylalanine:tRNA(Ala) ligase (AMP-forming) (MNXR48614_i), EC 6.1.1.20
   H(+) + diphosphate(3-) + AMP + L-phenylalanyl-tRNA(Phe) <-> ATP + tRNA(Phe) + L-phenylalanine  (intracellular)
   Genes: Sinac_0986 or Sinac_0990

10. L-Arginine:tRNA(Arg) ligase (AMP-forming) (MNXR48603_i), EC 6.1.1.19
   2 H(+) + diphosphate(3-) + AMP + Arg-tRNA(Arg) <-> ATP + L-argininium(1+) + tRNA(Arg)  (intracellular)
   Genes: Sinac_4950

11. L-Cysteine:tRNA(Cys) ligase (AMP-forming) (MNXR55176_i), EC 6.1.1.16
   H(+) + ATP + L-cysteine zwitterion + tRNA(Cys) <-> diphosphate(3-) + AMP + L-cysteinyl-tRNA(Cys)  (intracellular)
   Genes: Sinac_5254

12. glycine:tRNA(Gly) ligase (AMP-forming) (MNXR48608_i), EC 6.1.1.14
   H(+) + diphosphate(3-) + AMP + glycyl-tRNA(Gly) <-> glycine + ATP + tRNA(Gly)  (intracellular)
   Genes: Sinac_5013

13. L-Aspartate:tRNA(Asp) ligase (AMP-forming) (MNXR55086_i), EC 6.1.1.12, 6.1.1.23
   ATP + L-aspartate(1-) + tRNA(Asp) <-> diphosphate(3-) + AMP + L-aspartyl-tRNA(Asn)  (intracellular)
   Genes: Sinac_5677

14. L-Serine:tRNA(Ser) ligase (AMP-forming) (MNXR48615_i), EC 6.1.1.11
   H(+) + diphosphate(3-) + AMP + L-seryl-tRNA(Ser) <-> ATP + L-serine + tRNA(Ser)  (intracellular)
   Genes: Sinac_3280

15. L-Methionine:tRNAMet ligase (AMP-forming) (MNXR48613_i), EC 6.1.1.10
   H(+) + diphosphate(3-) + AMP + Met-tRNA(Met) <-> ATP + L-methionine zwitterion + tRNA(Met)  (intracellular)
   Genes: Sinac_1921

16. L-Valine:tRNAVal ligase (AMP-forming) (MNXR50045_i), EC 6.1.1.9
   H(+) + diphosphate(3-) + AMP + L-valyl-tRNA(Val) <-> L-valine zwitterion + ATP + tRNA(Val)  (intracellular)
   Genes: Sinac_6057

17. L-Alanine:tRNA(Ala) ligase (AMP-forming) (MNXR39686_i), EC 6.1.1.7
   H(+) + diphosphate(3-) + AMP + Ala-tRNA(Ala) <-> ATP + L-alanine zwitterion + tRNA(Ala)  (intracellular)
   Genes: Sinac_5147

18. L-Lysine:tRNALys ligase (AMP-forming) (MNXR55679_i), EC 6.1.1.6
   H(+) + ATP + L-lysinium(1+) + MNXM95609 <-> diphosphate(3-) + AMP + L-lysyl-tRNA(Lys)  (intracellular)
   Genes: Sinac_5023

19. L-Leucine:tRNA(Leu) ligase (AMP-forming) (MNXR48611_i), EC 6.1.1.4
   H(+) + diphosphate(3-) + AMP + Leu-tRNA(Leu) <-> L-leucine zwitterion + ATP + tRNA(Leu)  (intracellular)
   Genes: Sinac_3050

20. L-Threonine:tRNA(Thr) ligase (AMP-forming) (MNXR48616_i), EC 6.1.1.3
   H(+) + diphosphate(3-) + AMP + L-threonyl-tRNA(Thr) <-> L-threonine zwitterion + ATP + tRNA(Thr)  (intracellular)
   Genes: Sinac_0982

21. L-Tryptophan -tRNA(Trp) ligase (AMP-forming) (MNXR48617_i), EC 6.1.1.2
   H(+) + diphosphate(3-) + AMP + L-tryptophyl-tRNA(Trp) <-> ATP + tRNA(Trp) + L-tryptophan zwitterion  (intracellular)
   Genes: Sinac_7294

22. L-Tyrosine:tRNA(Tyr) ligase (AMP-forming) (MNXR39679_i), EC 6.1.1.1
   H(+) + diphosphate(3-) + AMP + L-tyrosyl-tRNA(Tyr) <-> ATP + L-tyrosine zwitterion + tRNA(Tyr)  (intracellular)
   Genes: Sinac_5780

23. L-proline:tRNA(Pro) ligase (AMP-forming) (MNXR39691_i), EC 6.1.1.15
   H(+) + diphosphate(3-) + AMP + L-prolyl-tRNA(Pro) <-> L-proline + ATP + tRNA(Pro)  (intracellular)
   Genes: Sinac_1133

24. 10-Formyltetrahydrofolate:L-methionyl-tRNA N-formyltransferase (MNXR55425_i), EC 2.1.2.9
   (6S)-5,6,7,8-tetrahydrofolate + N-formylmethionyl-tRNA(fMet) <-> 10-formyltetrahydrofolate(2-) + Met-tRNA(Met)  (intracellular)
   Genes: Sinac_5952

Genes: Sinac_0417, Sinac_5952, Sinac_1159, Sinac_5977, Sinac_1304, Sinac_2422, Sinac_0859, Sinac_0860, Sinac_0986, Sinac_0990, Sinac_4950, Sinac_5254, Sinac_5013, Sinac_5677, Sinac_3280, Sinac_1921, Sinac_6057, Sinac_5147, Sinac_5023, Sinac_3050, Sinac_0982, Sinac_7294, Sinac_5780, Sinac_1133, Sinac_6339, Sinac_6340, Sinac_6341